# Nucleotide metabolism - Sutcliffiella cohnii
KEGG pathway bcoh01232
Organism: Sutcliffiella cohnii (Prokaryotes > Bacteria > Bacilli > Sutcliffiella)
The steps and any description are KEGG's general ones. This genome's genes are matched to them by orthology.
Only part of this genome's gene assignments is listed here.
Class: Pathway map

## Adenine ribonucleotide biosynthesis, IMP => ADP,ATP (module M00049, complete in this genome)
1. IMP => N6-(1,2-Dicarboxyethyl)-AMP. GTP + IMP + L-Aspartate <=> GDP + Orthophosphate + N6-(1,2-Dicarboxyethyl)-AMP (R01135, EC 6.3.4.4). Catalysed by adenylosuccinate synthase: BC6307_22870.
2. N6-(1,2-Dicarboxyethyl)-AMP => AMP. N6-(1,2-Dicarboxyethyl)-AMP <=> Fumarate + AMP (R01083, EC 4.3.2.2). Catalysed by adenylosuccinate lyase: BC6307_00120.
3. AMP <=> ADP. Reaction R00127 or R00333.
4. ADP <=> ATP. ATP + NDP <=> ADP + Nucleoside triphosphate (R00331, EC 2.7.4.6). Catalysed by nucleoside-diphosphate kinase: BC6307_13625.

## Guanine ribonucleotide biosynthesis, IMP => GDP,GTP (module M00050, partly present)
1. IMP => Xanthosine 5'-phosphate. Reaction R01130.
2. Xanthosine 5'-phosphate => GMP. ATP + Xanthosine 5'-phosphate + Ammonia <=> AMP + Diphosphate + GMP (R01230, EC 6.3.5.2). Catalysed by GMP synthase (glutamine-hydrolysing): BC6307_24550. Alternatively: ATP + Xanthosine 5'-phosphate + L-Glutamine + H2O <=> AMP + Diphosphate + GMP + L-Glutamate (R01231, EC 6.3.5.2). Catalysed by GMP synthase (glutamine-hydrolysing): BC6307_24550.
3. GMP <=> GDP. ATP + GMP <=> ADP + GDP (R00332, EC 2.7.4.8). Catalysed by guanylate kinase: BC6307_12870.
4. GDP <=> GTP. ATP + GDP <=> ADP + GTP (R00330, EC 2.7.4.6). Catalysed by nucleoside-diphosphate kinase: BC6307_13625.

## Deoxyribonucleotide biosynthesis, ADP/GDP/CDP/UDP => dATP/dGTP/dCTP/dUTP (module M00053, partly present)
1. ADP => dADP. Reaction R02017.
2. dADP <=> dATP. ATP + dADP <=> ADP + dATP (R01137, EC 2.7.4.6). Catalysed by nucleoside-diphosphate kinase: BC6307_13625.
3. New starting compound: GDP => dGDP. Reaction R02019.
4. dGDP <=> dGTP. ATP + dGDP <=> ADP + dGTP (R01857, EC 2.7.4.6). Catalysed by nucleoside-diphosphate kinase: BC6307_13625.
5. New starting compound: CDP => dCDP. Reaction R02024.
6. dCDP <=> dCTP. ATP + dCDP <=> ADP + dCTP (R02326, EC 2.7.4.6). Catalysed by nucleoside-diphosphate kinase: BC6307_13625.
7. New starting compound: UDP <=> dUDP. Reaction R02018.
8. dUDP <=> dUTP. ATP + dUDP <=> ADP + dUTP (R02331, EC 2.7.4.6). Catalysed by nucleoside-diphosphate kinase: BC6307_13625.

## Adenine ribonucleotide degradation, AMP => Urate (module M00958, partly present)
1. AMP => IMP. Reaction R00181.
2. IMP => Inosine. IMP + H2O <=> Inosine + Orthophosphate (R01126, EC 3.1.3.5). Catalysed by 5'-nucleotidase / UDP-sugar diphosphatase: BC6307_06380.
3. From the substrate of step 1: AMP => Adenosine. AMP + H2O <=> Adenosine + Orthophosphate (R00183, EC 3.1.3.5). Catalysed by 5'-nucleotidase / UDP-sugar diphosphatase: BC6307_06380.
4. Adenosine => Inosine. Adenosine + H2O <=> Inosine + Ammonia (R01560, EC 3.5.4.4). Catalysed by purine-nucleoside/S-methyl-5'-thioadenosine phosphorylase / adenosine deaminase: BC6307_12985.
5. Inosine <=> Hypoxanthine. Inosine + Orthophosphate <=> Hypoxanthine + alpha-D-Ribose 1-phosphate (R01863, EC 2.4.2.1). Catalysed by purine-nucleoside/S-methyl-5'-thioadenosine phosphorylase / adenosine deaminase: BC6307_12985.
6. Hypoxanthine => Xanthine. Reaction R01768 or R01769.
7. Xanthine => Urate. Reaction R02103 or R02107.

## Guanine ribonucleotide degradation, GMP => Urate (module M00959, partly present)
1. GMP => Guanosine. GMP + H2O <=> Guanosine + Orthophosphate (R01227, EC 3.1.3.5). Catalysed by 5'-nucleotidase / UDP-sugar diphosphatase: BC6307_06380.
2. Guanosine <=> Guanine. Guanosine + Orthophosphate <=> Guanine + alpha-D-Ribose 1-phosphate (R02147, EC 2.4.2.1). Catalysed by purine-nucleoside/S-methyl-5'-thioadenosine phosphorylase / adenosine deaminase: BC6307_12985.
3. Guanine => Xanthine. Reaction R01676.
4. Xanthine => Urate. Reaction R02103 or R02107.

## Further reactions
dTDP <=> dTTP. ATP + dTDP <=> ADP + dTTP (R02093, EC 2.7.4.6). Catalysed by nucleoside-diphosphate kinase: BC6307_13625.
UDP <=> UTP. ATP + UDP <=> ADP + UTP (R00156, EC 2.7.4.6). Catalysed by nucleoside-diphosphate kinase: BC6307_13625.
CTP <=> CDP. ATP + CDP <=> ADP + CTP (R00570, EC 2.7.4.6). Catalysed by nucleoside-diphosphate kinase: BC6307_13625.
Adenine => Hypoxanthine. Adenine + H2O <=> Hypoxanthine + Ammonia (R01244, EC 3.5.4.2). Catalysed by adenine deaminase: BC6307_00175.
GMP => IMP. IMP + Ammonia + NADP+ <=> GMP + NADPH + H+ (R01134, EC 1.7.1.7). Catalysed by GMP reductase: BC6307_16935.
dGMP => Deoxyguanosine. dGMP + H2O <=> Deoxyguanosine + Orthophosphate (R01968, EC 3.1.3.5). Catalysed by 5'-nucleotidase / UDP-sugar diphosphatase: BC6307_06380.
dGMP <=> dGDP. ATP + dGMP <=> ADP + dGDP (R02090, EC 2.7.4.8). Catalysed by guanylate kinase: BC6307_12870.
UMP => Uridine. UMP + H2O <=> Uridine + Orthophosphate (R00963, EC 3.1.3.5). Catalysed by 5'-nucleotidase / UDP-sugar diphosphatase: BC6307_06380.
Uridine <=> Uracil. Uridine + Orthophosphate <=> Uracil + alpha-D-Ribose 1-phosphate (R01876, EC 2.4.2.2). Catalysed by pyrimidine-nucleoside phosphorylase: deoA (BC6307_14015).
CMP => Cytidine. CMP + H2O <=> Cytidine + Orthophosphate (R00511, EC 3.1.3.5). Catalysed by 5'-nucleotidase / UDP-sugar diphosphatase: BC6307_06380.
Cytidine <=> Cytosine. Cytidine + Orthophosphate <=> Cytosine + alpha-D-Ribose 1-phosphate (R02296, EC 2.4.2.2). Catalysed by pyrimidine-nucleoside phosphorylase: deoA.
dCMP => dUMP. dCMP + H2O <=> dUMP + Ammonia (R01663, EC 3.5.4.12). Catalysed by dCMP deaminase: BC6307_15770.
dUMP => Deoxyuridine. dUMP + H2O <=> Deoxyuridine + Orthophosphate (R02102, EC 3.1.3.5). Catalysed by 5'-nucleotidase / UDP-sugar diphosphatase: BC6307_06380.
Deoxyuridine => dUMP. ATP + Deoxyuridine <=> ADP + dUMP (R02099, EC 2.7.1.21). Catalysed by thymidine kinase: BC6307_22115.
dCMP => Deoxycytidine. dCMP + H2O <=> Deoxycytidine + Orthophosphate (R01664, EC 3.1.3.5). Catalysed by 5'-nucleotidase / UDP-sugar diphosphatase: BC6307_06380.
dTMP => Thymidine. dTMP + H2O <=> Thymidine + Orthophosphate (R01569, EC 3.1.3.5). Catalysed by 5'-nucleotidase / UDP-sugar diphosphatase: BC6307_06380.
Thymidine => dTMP. ATP + Thymidine <=> ADP + dTMP (R01567, EC 2.7.1.21). Catalysed by thymidine kinase: BC6307_22115.
Thymidine <=> Thymine. Thymidine + Orthophosphate <=> Thymine + 2-Deoxy-D-ribose 1-phosphate (R01570, EC 2.4.2.2). Catalysed by pyrimidine-nucleoside phosphorylase: deoA.
Adenosine <=> Adenine. Adenosine + Orthophosphate <=> Adenine + alpha-D-Ribose 1-phosphate (R01561, EC 2.4.2.1). Catalysed by purine-nucleoside/S-methyl-5'-thioadenosine phosphorylase / adenosine deaminase: BC6307_12985.
Xanthosine 5'-phosphate => Xanthosine. Xanthosine 5'-phosphate + H2O <=> Xanthosine + Orthophosphate (R02719, EC 3.1.3.5). Catalysed by 5'-nucleotidase / UDP-sugar diphosphatase: BC6307_06380.
dIDP <=> dITP. ATP + dIDP <=> ADP + dITP (R03530, EC 2.7.4.6). Catalysed by nucleoside-diphosphate kinase: BC6307_13625.
2'-Deoxyinosine 5'-phosphate => Deoxyinosine. 2'-Deoxyinosine 5'-phosphate + H2O <=> Deoxyinosine + Orthophosphate (R12958, EC 3.1.3.5). Catalysed by 5'-nucleotidase / UDP-sugar diphosphatase: BC6307_06380.
XTP => XDP. XTP + H2O <=> XDP + Orthophosphate (R12589, EC 3.6.1.73). Catalysed by inosine/xanthosine triphosphatase: yjjX (BC6307_17185).
ITP => IDP. ITP + H2O <=> IDP + Orthophosphate (R00719, EC 3.6.1.73). Catalysed by inosine/xanthosine triphosphatase: yjjX.
IDP <=> ITP. ATP + IDP <=> ADP + ITP (R00722, EC 2.7.4.6). Catalysed by nucleoside-diphosphate kinase: BC6307_13625.
dAMP => Deoxyadenosine. dAMP + H2O <=> Deoxyadenosine + Orthophosphate (R02088, EC 3.1.3.5). Catalysed by 5'-nucleotidase / UDP-sugar diphosphatase: BC6307_06380.

## Modules complete in this genome
Adenine ribonucleotide biosynthesis, IMP => ADP,ATP (M00049)
